One subsystem of KBase model GCF_000503895.1, a genome-scale metabolic model of Hyphomicrobium nitrativorans NL23: 7 reactions and 16 genes.
The model file names no subsystems; reactions are grouped by the subsystem or pathway that their identifiers have in BiGG, VMH, KEGG or MetaCyc, so a group may be only a fragment of its pathway.

reaction | equation | compartment | EC | gene rule | PMID
Cadmium-translocating P-type ATPase | H2O [cytosol] + ATP [cytosol] + Cd2+ [cytosol] => ADP [cytosol] + Phosphate [cytosol] + H+ [cytosol] + Cd2+ [extracellular space] | several | 3.6.3.3, 3.6.3.46, 3.A.3.-.- | W911_RS03380 and W911_RS11680 and W911_RS04920 and W911_RS08690 | -
phosphate-transporting ATPase | H2O [cytosol] + ATP [cytosol] + Phosphate [extracellular space] <=> ADP [cytosol] + 2 Phosphate [cytosol] + H+ [cytosol] | several | 3.6.3.27, 3.A.1.7.-, 7.3.2.1 | W911_RS02195 and W911_RS02200 and W911_RS02210 and W911_RS02205 | -
zinc transport via ABC system | H2O [cytosol] + ATP [cytosol] + Zn2+ [extracellular space] => ADP [cytosol] + Phosphate [cytosol] + Zn2+ [cytosol] + H+ [cytosol] | several | 3.A.1.15.-, 7.2.2.s | W911_RS02960 and W911_RS02955 and W911_RS07270 | -
sulfate-transporting ATPase | H2O [cytosol] + ATP [cytosol] + Sulfate [extracellular space] => ADP [cytosol] + Phosphate [cytosol] + Sulfate [cytosol] + H+ [cytosol] | several | 3.6.3.25 | W911_RS16040 and W911_RS16080 and W911_RS16070 and W911_RS16050 and W911_RS16045 | -
ATP phosphohydrolase (ferric-ion-transporting) | H2O [cytosol] + ATP [cytosol] + fe3 [extracellular space] => ADP [cytosol] + Phosphate [cytosol] + H+ [cytosol] + fe3 [cytosol] | several | 3.6.3.30, 7.2.2.e | - | -
Mercury (Hg+2) ABC transporter | H2O [cytosol] + ATP [cytosol] + Hg2+ [cytosol] => ADP [cytosol] + Phosphate [cytosol] + H+ [cytosol] + Hg2+ [extracellular space] | several | - | W911_RS03380 and W911_RS11680 and W911_RS04920 and W911_RS08690 | -
thiosulfate transport via ABC system | H2O [cytosol] + ATP [cytosol] + H2S2O3 [extracellular space] => ADP [cytosol] + Phosphate [cytosol] + H+ [cytosol] + H2S2O3 [cytosol] | several | 3.6.3.25, 7.3.2.d | (W911_RS16080 and W911_RS16070) or W911_RS16040 | -

Genes: W911_RS03380, W911_RS11680, W911_RS04920, W911_RS08690, W911_RS02195, W911_RS02200, W911_RS02210, W911_RS02205, W911_RS02960, W911_RS02955, W911_RS07270, W911_RS16040, W911_RS16080, W911_RS16070, W911_RS16050, W911_RS16045

Subsystem: Inorganic Ion Transport and Metabolism